Lipid Metabolism in an organism or community that the file does not name
Subsystem of SRR9220567.asm1 (Gibbons-Lab/2021_microbiome_course_data), a genome-scale metabolic model of an organism or community that the file does not name. It holds 8 reactions and 7 genes.
The model file names no subsystems; reactions are grouped by the subsystem or pathway that their identifiers have in BiGG, VMH, KEGG or MetaCyc, so a group may be only a fragment of its pathway.

1. Alkaline phosphatase
   Dihydroxyacetone phosphate + H2O -> Dihydroxyacetone + Phosphate  (cytosol)
   Genes: k141_83_11

2. Glycerate kinase
   ATP + (R)-Glycerate -> 3-Phospho-D-glycerate + ADP + H+  (cytosol)
   Genes: k141_352_91 or k141_407_24

3. Glycerophosphodiester phosphodiesterase (Glycerophosphocholine)
   Sn-Glycero-3-phosphocholine + H2O -> Choline + Glycerol 3-phosphate + H+  (extracellular space)
   Genes: k141_223_36 or k141_24_20

4. Glycerophosphodiester phosphodiesterase (Glycerophosphoethanolamine)
   Glycerophosphoglycerol + H2O -> Glycerol 3-phosphate + Glycerol + H+  (extracellular space)
   Genes: k141_223_36 or k141_24_20

5. Glycerophosphodiester phosphodiesterase (Glycerophosphoserine)
   Glycerophosphoserine + H2O -> Glycerol 3-phosphate + H+ + L-Serine  (extracellular space)
   Genes: k141_223_36 or k141_24_20

6. Glycerophosphodiester phosphodiesterase (Glycerophosphoglycerol)
   Glycerophosphoglycerol [extracellular space] + H2O [cytosol] -> Glycerol 3-phosphate [cytosol] + Glycerol [cytosol] + H+ [cytosol]
   Genes: k141_223_36 or k141_24_20

7. Glycerol kinase (reversible)
   ATP + Glycerol -> ADP + Glycerol 3-phosphate + H+  (cytosol)
   Genes: k141_312_42

8. NAD diphosphatase, peroxisomal
   H2O + NAD+ <-> AMP + NMN + 2 H+  (cytosol)
   Genes: k141_117_7

Genes: k141_83_11, k141_352_91, k141_407_24, k141_312_42, k141_223_36, k141_24_20, k141_117_7